C_symbiosum (DriesClose/Validation-PaRMMoSaHN): 4-hydroxybenzoate biosynthesis I (eukaryotes)
Organism: an organism or community that the file does not name
14 reactions and 7 genes.

1. L-Tryptophan:2-oxoglutarate aminotransferase (rxn00483_c0), EC 2.6.1.1, 2.6.1.57, 2.6.1.27
   2-Oxoglutarate + L-Tryptophan <=> L-Glutamate + Indolepyruvate  (cytosol)
   Genes: NOEMGP_12130 or NOEMGP_17970 or NOEMGP_22015
   KEGG R00684; MetaNetX MNXR104947

2. 5-Hydroxy-L-tryptophan:2-oxoglutarate aminotransferase (rxn01947_c0), EC 2.6.1.1, 2.6.1.57, 2.6.1.27
   2-Oxoglutarate + 5-Hydroxy-L-tryptophan <=> L-Glutamate + 5-Hydroxyindolepyruvate  (cytosol)
   Genes: NOEMGP_12130 or NOEMGP_17970 or NOEMGP_22015
   MetaNetX MNXR107675

3. Indolelactate:NAD+ oxidoreductase (rxn01447_c0), EC 1.1.1.110, 1.1.1.222
   NAD + Indolelactate <=> H+ + NADH + Indolepyruvate  (cytosol)
   Genes: NOEMGP_16930
   KEGG R01971; MetaNetX MNXR107253

4. 4-hydroxybenzaldehyde:NAD+ oxidoreductase (rxn00957_c0), EC 1.2.1.64
   H2O + NAD + p-Hydroxybenzaldehyde <=> 2 H+ + NADH + 4-Hydroxybenzoate  (cytosol)
   KEGG R01293; MetaNetX MNXR105209

5. Phenyllactate:NAD+ oxidoreductase (rxn00997_c0), EC 1.1.1.110, 1.1.1.222
   NAD + PLCT <=> H+ + NADH + Phenylpyruvate  (cytosol)
   Genes: NOEMGP_16930
   MetaNetX MNXR106955

6. Phenyllactate:NADP+ oxidoreductase (rxn00998_c0), EC 1.1.1.110, 1.1.1.222
   NADP + PLCT <=> H+ + NADPH + Phenylpyruvate  (cytosol)
   Genes: NOEMGP_16930
   MetaNetX MNXR106956

7. 4-hydroxyphenyllactate:NAD+ oxidoreductase (rxn02392_c0), EC 1.1.1.110, 1.1.1.222
   NAD + HPL <=> H+ + NADH + p-hydroxyphenylpyruvate  (cytosol)
   Genes: NOEMGP_16930
   KEGG R03336; MetaNetX MNXR94842

8. (R)-3-(4-hydroxyphenyl)lactate:NAD+ 2-oxidoreductase (rxn02393_c0), EC 1.1.1.110, 1.1.1.222
   NAD + (R)-3-(4-Hydroxyphenyl)lactate <=> H+ + NADH + p-hydroxyphenylpyruvate  (cytosol)
   Genes: NOEMGP_16930
   KEGG R03337; MetaNetX MNXR108103

9. 4-Hydroxyphenyllactate:NADP+ oxidoreductase (rxn02394_c0), EC 1.1.1.110, 1.1.1.222
   NADP + HPL <=> H+ + NADPH + p-hydroxyphenylpyruvate  (cytosol)
   Genes: NOEMGP_16930
   KEGG R03338; MetaNetX MNXR108104

10. (R)-3-(4-hydroxyphenyl)lactate:NADP+ 2-oxidoreductase (rxn02395_c0), EC 1.1.1.110, 1.1.1.222
   NADP + (R)-3-(4-Hydroxyphenyl)lactate <=> H+ + NADPH + p-hydroxyphenylpyruvate  (cytosol)
   Genes: NOEMGP_16930
   KEGG R03339; MetaNetX MNXR108105

11. 3-hydroxybenzaldehyde:NAD+ oxidoreductase (rxn07482_c0), EC 1.2.1.64
   H2O + NAD + 3-Hydroxybenzaldehyde <=> 2 H+ + NADH + 3-Hydroxybenzoate  (cytosol)
   KEGG R07667; MetaNetX MNXR111262

12. (E)-cinnamoyl-CoA:(R)-phenyllactate CoA-transferase (rxn07603_c0), EC 2.8.3.17
   H+ + PLCT + Cinnamoyl-CoA => (E)-Cinnamate + (R)-Phenyllactyl-CoA  (cytosol)
   Genes: NOEMGP_09950 or NOEMGP_11080 or NOEMGP_15030
   KEGG R07796; MetaNetX MNXR111381

13. 3-(aryl)acryloyl-CoA:(R)-3-(aryl)lactate CoA-transferase (rxn43343_c0), EC 2.8.3.17
   Indolelactate + (E)-3-(indol-3-yl)acryloyl-CoA <=> (R)-3-(indol-3-yl)lactoyl-CoA + (2E)-3-(1H-indol-3-yl)prop-2-enoate  (cytosol)
   Genes: NOEMGP_09950 or NOEMGP_11080 or NOEMGP_15030

14. 3-(aryl)acryloyl-CoA:(R)-3-(aryl)lactate CoA-transferase (rxn46948_c0), EC 2.8.3.17
   (R)-3-(4-Hydroxyphenyl)lactate + 4-Coumaroyl-CoA <=> 4-Coumarate + (2R)-2-hydroxy-3-(4-hydroxyphenyl)propanoyl-CoA  (cytosol)
   Genes: NOEMGP_09950 or NOEMGP_11080 or NOEMGP_15030

Genes: NOEMGP_12130, NOEMGP_17970, NOEMGP_22015, NOEMGP_16930, NOEMGP_09950, NOEMGP_11080, NOEMGP_15030